Pathway: Pentose and glucuronate interconversions - Mycobacterium tuberculosis Erdman = ATCC 35801
KEGG pathway mtn00040
Organism: Mycobacterium tuberculosis Erdman = ATCC 35801 (Prokaryotes > Bacteria > Actinomycetota > Mycobacterium)
Derived from the reference map by orthology, which does not show that the pathway is active here.
Class: Metabolism > Carbohydrate metabolism

[Reactions]
UDP-glucose <=> UDP-glucuronate. UDP-glucose + H2O + 2 NAD+ <=> UDP-glucuronate + 2 NADH + 2 H+ (R00286, EC 1.1.1.22). Catalysed by UDPglucose 6-dehydrogenase: udgA (ERDMAN_0357).
D-Xylulose <=> D-Xylulose 5-phosphate. ATP + D-Xylulose <=> ADP + D-Xylulose 5-phosphate (R01639, EC 2.7.1.17). Catalysed by xylulokinase: xylB (ERDMAN_0802).
D-Glucose 1-phosphate => UDP-glucose. UTP + D-Glucose 1-phosphate <=> Diphosphate + UDP-glucose (R00289, EC 2.7.7.9). Catalysed by UTP--glucose-1-phosphate uridylyltransferase: galU (ERDMAN_1104).
D-Ribulose 5-phosphate <=> D-Xylulose 5-phosphate (R01529, EC 5.1.3.1). Catalysed by ribulose-phosphate 3-epimerase: rpe (ERDMAN_1567).
D-Ribulose 1-phosphate <=> Glycerone phosphate + Glycolaldehyde (R12696, EC 4.1.2.17). Catalysed by L-fuculose-phosphate aldolase: fucA (ERDMAN_0800).
